Lightreactions in an organism or community that the file does not name (part 18 of 44)
Subsystem of Model Exported from COBRA Toolbox (emilpaulitz/PCM), a genome-scale metabolic model of an organism or community that the file does not name. It holds 1302 reactions and 102 genes.

697. photosystem II (PSII_h_EXP_274), EC 1.10.3.9
   2 H2O, water [chloroplast] + 4 H+, proton [chloroplast] + 4 Photon [chloroplast] + 2 Plastoquinone-9 [chloroplast] + 0.00585607 prot_G00178 [chloroplast] + 0.00847227 prot_G00239 [chloroplast] + 0.0043989 prot_G00309 [chloroplast] + 0.00851752 prot_G00338 [chloroplast] + 0.00354605 prot_G00453 [chloroplast] + 0.00411388 prot_G00557 [chloroplast] + 0.00334461 prot_G00950 [chloroplast] + 0.00747528 prot_G00967 [chloroplast] + 0.0106338 prot_G01351 [chloroplast] + 0.0118793 prot_G01639 [chloroplast] + 0.0170967 prot_G01652 [chloroplast] + 0.0033811 prot_G01668 [chloroplast] + 0.0254697 prot_G01688 [chloroplast] + 0.0144323 prot_P56761 [chloroplast] + 0.00342562 prot_P56779 [chloroplast] + 0.00150243 prot_P56781 [chloroplast] + 0.0025454 prot_P56782 [chloroplast] + 0.00239724 prot_P56790 [chloroplast] + 0.00163125 prot_P60129 [chloroplast] + 0.00139477 prot_P61839 [chloroplast] + 0.00161446 prot_P62095 [chloroplast] + 0.00152104 prot_P62100 [chloroplast] + 0.00138054 prot_P62109 [chloroplast] + 0.00172321 prot_P62113 [chloroplast] -> O2, oxygen [chloroplast] + 4 H+, proton [thylakoidLumen] + 2 Plastoquinol-9 [chloroplast]
   Genes: ATZin9_CG10200 and ATZin9_CG10330 and ATZin9_CG10930 and ATZin9_CG11200 and AtCg00070 and AtCg00080 and AtCg00220 and AtCg00270 and AtCg00300 and AtCg00550 and AtCg00560 and AtCg00570 and AtCg00580 and AtCg00690 and AtCg00700 and ATZin9_1G15510 and ATZin9_1G42340 and ATZin9_1G59980 and ATZin9_1G70640 and ATZin9_2G15290 and ATZin9_2G30920 and ATZin9_3G30300 and ATZin9_4G14790 and ATZin9_5G64690
   KEGG R09503; MetaNetX MNXR112923

698. photosystem II (PSII_h_EXP_275), EC 1.10.3.9
   2 H2O, water [chloroplast] + 4 H+, proton [chloroplast] + 4 Photon [chloroplast] + 2 Plastoquinone-9 [chloroplast] + 0.00585607 prot_G00178 [chloroplast] + 0.00847227 prot_G00239 [chloroplast] + 0.0043989 prot_G00309 [chloroplast] + 0.00851752 prot_G00338 [chloroplast] + 0.00354605 prot_G00453 [chloroplast] + 0.00411388 prot_G00557 [chloroplast] + 0.00334461 prot_G00950 [chloroplast] + 0.00747528 prot_G00967 [chloroplast] + 0.0106338 prot_G01351 [chloroplast] + 0.0118793 prot_G01639 [chloroplast] + 0.0033811 prot_G01681 [chloroplast] + 0.0254697 prot_G01688 [chloroplast] + 0.0170967 prot_G01689 [chloroplast] + 0.0144323 prot_P56761 [chloroplast] + 0.00342562 prot_P56779 [chloroplast] + 0.00150243 prot_P56781 [chloroplast] + 0.0025454 prot_P56782 [chloroplast] + 0.00239724 prot_P56790 [chloroplast] + 0.00163125 prot_P60129 [chloroplast] + 0.00139477 prot_P61839 [chloroplast] + 0.00161446 prot_P62095 [chloroplast] + 0.00152104 prot_P62100 [chloroplast] + 0.00138054 prot_P62109 [chloroplast] + 0.00172321 prot_P62113 [chloroplast] -> O2, oxygen [chloroplast] + 4 H+, proton [thylakoidLumen] + 2 Plastoquinol-9 [chloroplast]
   Genes: ATZin9_CG10200 and ATZin9_CG10320 and ATZin9_CG10940 and ATZin9_CG11200 and AtCg00070 and AtCg00080 and AtCg00220 and AtCg00270 and AtCg00300 and AtCg00550 and AtCg00560 and AtCg00570 and AtCg00580 and AtCg00690 and AtCg00700 and ATZin9_1G15510 and ATZin9_1G42340 and ATZin9_1G59980 and ATZin9_1G70640 and ATZin9_2G15290 and ATZin9_2G30920 and ATZin9_3G30300 and ATZin9_4G14790 and ATZin9_5G64690
   KEGG R09503; MetaNetX MNXR112923

699. photosystem II (PSII_h_EXP_276), EC 1.10.3.9
   2 H2O, water [chloroplast] + 4 H+, proton [chloroplast] + 4 Photon [chloroplast] + 2 Plastoquinone-9 [chloroplast] + 0.00585607 prot_G00178 [chloroplast] + 0.00847227 prot_G00239 [chloroplast] + 0.0043989 prot_G00309 [chloroplast] + 0.00851752 prot_G00338 [chloroplast] + 0.00354605 prot_G00453 [chloroplast] + 0.00411388 prot_G00557 [chloroplast] + 0.00334461 prot_G00950 [chloroplast] + 0.00747528 prot_G00967 [chloroplast] + 0.0106338 prot_G01351 [chloroplast] + 0.0118793 prot_G01629 [chloroplast] + 0.0170967 prot_G01652 [chloroplast] + 0.0033811 prot_G01668 [chloroplast] + 0.0254697 prot_G01688 [chloroplast] + 0.0144323 prot_P56761 [chloroplast] + 0.00342562 prot_P56779 [chloroplast] + 0.00150243 prot_P56781 [chloroplast] + 0.0025454 prot_P56782 [chloroplast] + 0.00239724 prot_P56790 [chloroplast] + 0.00163125 prot_P60129 [chloroplast] + 0.00139477 prot_P61839 [chloroplast] + 0.00161446 prot_P62095 [chloroplast] + 0.00152104 prot_P62100 [chloroplast] + 0.00138054 prot_P62109 [chloroplast] + 0.00172321 prot_P62113 [chloroplast] -> O2, oxygen [chloroplast] + 4 H+, proton [thylakoidLumen] + 2 Plastoquinol-9 [chloroplast]
   Genes: ATZin9_CG10200 and ATZin9_CG10330 and ATZin9_CG10930 and ATZin9_CG11140 and AtCg00070 and AtCg00080 and AtCg00220 and AtCg00270 and AtCg00300 and AtCg00550 and AtCg00560 and AtCg00570 and AtCg00580 and AtCg00690 and AtCg00700 and ATZin9_1G15510 and ATZin9_1G42340 and ATZin9_1G59980 and ATZin9_1G70640 and ATZin9_2G15290 and ATZin9_2G30920 and ATZin9_3G30300 and ATZin9_4G14790 and ATZin9_5G64690
   KEGG R09503; MetaNetX MNXR112923

700. photosystem II (PSII_h_EXP_277), EC 1.10.3.9
   2 H2O, water [chloroplast] + 4 H+, proton [chloroplast] + 4 Photon [chloroplast] + 2 Plastoquinone-9 [chloroplast] + 0.00585607 prot_G00178 [chloroplast] + 0.00847227 prot_G00239 [chloroplast] + 0.0043989 prot_G00309 [chloroplast] + 0.00851752 prot_G00338 [chloroplast] + 0.00354605 prot_G00453 [chloroplast] + 0.00411388 prot_G00557 [chloroplast] + 0.00334461 prot_G00950 [chloroplast] + 0.00747528 prot_G00967 [chloroplast] + 0.0106338 prot_G01351 [chloroplast] + 0.0118793 prot_G01629 [chloroplast] + 0.0033811 prot_G01681 [chloroplast] + 0.0254697 prot_G01688 [chloroplast] + 0.0170967 prot_G01689 [chloroplast] + 0.0144323 prot_P56761 [chloroplast] + 0.00342562 prot_P56779 [chloroplast] + 0.00150243 prot_P56781 [chloroplast] + 0.0025454 prot_P56782 [chloroplast] + 0.00239724 prot_P56790 [chloroplast] + 0.00163125 prot_P60129 [chloroplast] + 0.00139477 prot_P61839 [chloroplast] + 0.00161446 prot_P62095 [chloroplast] + 0.00152104 prot_P62100 [chloroplast] + 0.00138054 prot_P62109 [chloroplast] + 0.00172321 prot_P62113 [chloroplast] -> O2, oxygen [chloroplast] + 4 H+, proton [thylakoidLumen] + 2 Plastoquinol-9 [chloroplast]
   Genes: ATZin9_CG10200 and ATZin9_CG10320 and ATZin9_CG10940 and ATZin9_CG11140 and AtCg00070 and AtCg00080 and AtCg00220 and AtCg00270 and AtCg00300 and AtCg00550 and AtCg00560 and AtCg00570 and AtCg00580 and AtCg00690 and AtCg00700 and ATZin9_1G15510 and ATZin9_1G42340 and ATZin9_1G59980 and ATZin9_1G70640 and ATZin9_2G15290 and ATZin9_2G30920 and ATZin9_3G30300 and ATZin9_4G14790 and ATZin9_5G64690
   KEGG R09503; MetaNetX MNXR112923

701. photosystem II (PSII_h_EXP_278), EC 1.10.3.9
   2 H2O, water [chloroplast] + 4 H+, proton [chloroplast] + 4 Photon [chloroplast] + 2 Plastoquinone-9 [chloroplast] + 0.00585607 prot_G00178 [chloroplast] + 0.00847227 prot_G00239 [chloroplast] + 0.0043989 prot_G00309 [chloroplast] + 0.00851752 prot_G00338 [chloroplast] + 0.00354605 prot_G00453 [chloroplast] + 0.00411388 prot_G00557 [chloroplast] + 0.00334461 prot_G00950 [chloroplast] + 0.00747528 prot_G00967 [chloroplast] + 0.0106338 prot_G01351 [chloroplast] + 0.0118793 prot_G01639 [chloroplast] + 0.0170967 prot_G01663 [chloroplast] + 0.0033811 prot_G01668 [chloroplast] + 0.0254697 prot_G01688 [chloroplast] + 0.0144323 prot_P56761 [chloroplast] + 0.00342562 prot_P56779 [chloroplast] + 0.00150243 prot_P56781 [chloroplast] + 0.0025454 prot_P56782 [chloroplast] + 0.00239724 prot_P56790 [chloroplast] + 0.00163125 prot_P60129 [chloroplast] + 0.00139477 prot_P61839 [chloroplast] + 0.00161446 prot_P62095 [chloroplast] + 0.00152104 prot_P62100 [chloroplast] + 0.00138054 prot_P62109 [chloroplast] + 0.00172321 prot_P62113 [chloroplast] -> O2, oxygen [chloroplast] + 4 H+, proton [thylakoidLumen] + 2 Plastoquinol-9 [chloroplast]
   Genes: ATZin9_CG10200 and ATZin9_CG10330 and ATZin9_CG10860 and ATZin9_CG11200 and AtCg00070 and AtCg00080 and AtCg00220 and AtCg00270 and AtCg00300 and AtCg00550 and AtCg00560 and AtCg00570 and AtCg00580 and AtCg00690 and AtCg00700 and ATZin9_1G15510 and ATZin9_1G42340 and ATZin9_1G59980 and ATZin9_1G70640 and ATZin9_2G15290 and ATZin9_2G30920 and ATZin9_3G30300 and ATZin9_4G14790 and ATZin9_5G64690
   KEGG R09503; MetaNetX MNXR112923

702. photosystem II (PSII_h_EXP_279), EC 1.10.3.9
   2 H2O, water [chloroplast] + 4 H+, proton [chloroplast] + 4 Photon [chloroplast] + 2 Plastoquinone-9 [chloroplast] + 0.00585607 prot_G00178 [chloroplast] + 0.00847227 prot_G00239 [chloroplast] + 0.0043989 prot_G00309 [chloroplast] + 0.00851752 prot_G00338 [chloroplast] + 0.00354605 prot_G00453 [chloroplast] + 0.00411388 prot_G00557 [chloroplast] + 0.00334461 prot_G00950 [chloroplast] + 0.00747528 prot_G00967 [chloroplast] + 0.0106338 prot_G01351 [chloroplast] + 0.0033811 prot_G01628 [chloroplast] + 0.0118793 prot_G01639 [chloroplast] + 0.0254697 prot_G01688 [chloroplast] + 0.0170967 prot_G01689 [chloroplast] + 0.0144323 prot_P56761 [chloroplast] + 0.00342562 prot_P56779 [chloroplast] + 0.00150243 prot_P56781 [chloroplast] + 0.0025454 prot_P56782 [chloroplast] + 0.00239724 prot_P56790 [chloroplast] + 0.00163125 prot_P60129 [chloroplast] + 0.00139477 prot_P61839 [chloroplast] + 0.00161446 prot_P62095 [chloroplast] + 0.00152104 prot_P62100 [chloroplast] + 0.00138054 prot_P62109 [chloroplast] + 0.00172321 prot_P62113 [chloroplast] -> O2, oxygen [chloroplast] + 4 H+, proton [thylakoidLumen] + 2 Plastoquinol-9 [chloroplast]
   Genes: ATZin9_CG10200 and ATZin9_CG10320 and ATZin9_CG10870 and ATZin9_CG11200 and AtCg00070 and AtCg00080 and AtCg00220 and AtCg00270 and AtCg00300 and AtCg00550 and AtCg00560 and AtCg00570 and AtCg00580 and AtCg00690 and AtCg00700 and ATZin9_1G15510 and ATZin9_1G42340 and ATZin9_1G59980 and ATZin9_1G70640 and ATZin9_2G15290 and ATZin9_2G30920 and ATZin9_3G30300 and ATZin9_4G14790 and ATZin9_5G64690
   KEGG R09503; MetaNetX MNXR112923

703. photosystem II (PSII_h_EXP_28), EC 1.10.3.9
   2 H2O, water [chloroplast] + 4 H+, proton [chloroplast] + 4 Photon [chloroplast] + 2 Plastoquinone-9 [chloroplast] + 0.00585607 prot_G00178 [chloroplast] + 0.00847227 prot_G00239 [chloroplast] + 0.0043989 prot_G00309 [chloroplast] + 0.00851752 prot_G00338 [chloroplast] + 0.00354605 prot_G00453 [chloroplast] + 0.00411388 prot_G00557 [chloroplast] + 0.00334461 prot_G00950 [chloroplast] + 0.00721216 prot_G01160 [chloroplast] + 0.0106338 prot_G01351 [chloroplast] + 0.0170967 prot_G01575 [chloroplast] + 0.0230915 prot_G01582 [chloroplast] + 0.0118793 prot_G01639 [chloroplast] + 0.0033811 prot_G01681 [chloroplast] + 0.0144323 prot_P56761 [chloroplast] + 0.00342562 prot_P56779 [chloroplast] + 0.00150243 prot_P56781 [chloroplast] + 0.0025454 prot_P56782 [chloroplast] + 0.00239724 prot_P56790 [chloroplast] + 0.00163125 prot_P60129 [chloroplast] + 0.00139477 prot_P61839 [chloroplast] + 0.00161446 prot_P62095 [chloroplast] + 0.00152104 prot_P62100 [chloroplast] + 0.00138054 prot_P62109 [chloroplast] + 0.00172321 prot_P62113 [chloroplast] -> O2, oxygen [chloroplast] + 4 H+, proton [thylakoidLumen] + 2 Plastoquinol-9 [chloroplast]
   Genes: ATZin9_CG10440 and ATZin9_CG10540 and ATZin9_CG10940 and ATZin9_CG11200 and AtCg00070 and AtCg00080 and AtCg00220 and AtCg00270 and AtCg00300 and AtCg00550 and AtCg00560 and AtCg00570 and AtCg00580 and AtCg00690 and AtCg00700 and ATZin9_1G15510 and ATZin9_1G42340 and ATZin9_1G59980 and ATZin9_1G70640 and ATZin9_2G15290 and ATZin9_2G30920 and ATZin9_3G30300 and ATZin9_4G28790 and ATZin9_5G64690
   KEGG R09503; MetaNetX MNXR112923

704. photosystem II (PSII_h_EXP_280), EC 1.10.3.9
   2 H2O, water [chloroplast] + 4 H+, proton [chloroplast] + 4 Photon [chloroplast] + 2 Plastoquinone-9 [chloroplast] + 0.00585607 prot_G00178 [chloroplast] + 0.00847227 prot_G00239 [chloroplast] + 0.0043989 prot_G00309 [chloroplast] + 0.00851752 prot_G00338 [chloroplast] + 0.00354605 prot_G00453 [chloroplast] + 0.00411388 prot_G00557 [chloroplast] + 0.00334461 prot_G00950 [chloroplast] + 0.00747528 prot_G00967 [chloroplast] + 0.0106338 prot_G01351 [chloroplast] + 0.0118793 prot_G01629 [chloroplast] + 0.0170967 prot_G01663 [chloroplast] + 0.0033811 prot_G01668 [chloroplast] + 0.0254697 prot_G01688 [chloroplast] + 0.0144323 prot_P56761 [chloroplast] + 0.00342562 prot_P56779 [chloroplast] + 0.00150243 prot_P56781 [chloroplast] + 0.0025454 prot_P56782 [chloroplast] + 0.00239724 prot_P56790 [chloroplast] + 0.00163125 prot_P60129 [chloroplast] + 0.00139477 prot_P61839 [chloroplast] + 0.00161446 prot_P62095 [chloroplast] + 0.00152104 prot_P62100 [chloroplast] + 0.00138054 prot_P62109 [chloroplast] + 0.00172321 prot_P62113 [chloroplast] -> O2, oxygen [chloroplast] + 4 H+, proton [thylakoidLumen] + 2 Plastoquinol-9 [chloroplast]
   Genes: ATZin9_CG10200 and ATZin9_CG10330 and ATZin9_CG10860 and ATZin9_CG11140 and AtCg00070 and AtCg00080 and AtCg00220 and AtCg00270 and AtCg00300 and AtCg00550 and AtCg00560 and AtCg00570 and AtCg00580 and AtCg00690 and AtCg00700 and ATZin9_1G15510 and ATZin9_1G42340 and ATZin9_1G59980 and ATZin9_1G70640 and ATZin9_2G15290 and ATZin9_2G30920 and ATZin9_3G30300 and ATZin9_4G14790 and ATZin9_5G64690
   KEGG R09503; MetaNetX MNXR112923

705. photosystem II (PSII_h_EXP_281), EC 1.10.3.9
   2 H2O, water [chloroplast] + 4 H+, proton [chloroplast] + 4 Photon [chloroplast] + 2 Plastoquinone-9 [chloroplast] + 0.00585607 prot_G00178 [chloroplast] + 0.00847227 prot_G00239 [chloroplast] + 0.0043989 prot_G00309 [chloroplast] + 0.00851752 prot_G00338 [chloroplast] + 0.00354605 prot_G00453 [chloroplast] + 0.00411388 prot_G00557 [chloroplast] + 0.00334461 prot_G00950 [chloroplast] + 0.00747528 prot_G00967 [chloroplast] + 0.0106338 prot_G01351 [chloroplast] + 0.0033811 prot_G01628 [chloroplast] + 0.0118793 prot_G01629 [chloroplast] + 0.0254697 prot_G01688 [chloroplast] + 0.0170967 prot_G01689 [chloroplast] + 0.0144323 prot_P56761 [chloroplast] + 0.00342562 prot_P56779 [chloroplast] + 0.00150243 prot_P56781 [chloroplast] + 0.0025454 prot_P56782 [chloroplast] + 0.00239724 prot_P56790 [chloroplast] + 0.00163125 prot_P60129 [chloroplast] + 0.00139477 prot_P61839 [chloroplast] + 0.00161446 prot_P62095 [chloroplast] + 0.00152104 prot_P62100 [chloroplast] + 0.00138054 prot_P62109 [chloroplast] + 0.00172321 prot_P62113 [chloroplast] -> O2, oxygen [chloroplast] + 4 H+, proton [thylakoidLumen] + 2 Plastoquinol-9 [chloroplast]
   Genes: ATZin9_CG10200 and ATZin9_CG10320 and ATZin9_CG10870 and ATZin9_CG11140 and AtCg00070 and AtCg00080 and AtCg00220 and AtCg00270 and AtCg00300 and AtCg00550 and AtCg00560 and AtCg00570 and AtCg00580 and AtCg00690 and AtCg00700 and ATZin9_1G15510 and ATZin9_1G42340 and ATZin9_1G59980 and ATZin9_1G70640 and ATZin9_2G15290 and ATZin9_2G30920 and ATZin9_3G30300 and ATZin9_4G14790 and ATZin9_5G64690
   KEGG R09503; MetaNetX MNXR112923

706. photosystem II (PSII_h_EXP_282), EC 1.10.3.9
   2 H2O, water [chloroplast] + 4 H+, proton [chloroplast] + 4 Photon [chloroplast] + 2 Plastoquinone-9 [chloroplast] + 0.00585607 prot_G00178 [chloroplast] + 0.00847227 prot_G00239 [chloroplast] + 0.0043989 prot_G00309 [chloroplast] + 0.00851752 prot_G00338 [chloroplast] + 0.00354605 prot_G00453 [chloroplast] + 0.00411388 prot_G00557 [chloroplast] + 0.00334461 prot_G00950 [chloroplast] + 0.00747528 prot_G00967 [chloroplast] + 0.0106338 prot_G01351 [chloroplast] + 0.0118793 prot_G01639 [chloroplast] + 0.0033811 prot_G01668 [chloroplast] + 0.0170967 prot_G01684 [chloroplast] + 0.0254697 prot_G01688 [chloroplast] + 0.0144323 prot_P56761 [chloroplast] + 0.00342562 prot_P56779 [chloroplast] + 0.00150243 prot_P56781 [chloroplast] + 0.0025454 prot_P56782 [chloroplast] + 0.00239724 prot_P56790 [chloroplast] + 0.00163125 prot_P60129 [chloroplast] + 0.00139477 prot_P61839 [chloroplast] + 0.00161446 prot_P62095 [chloroplast] + 0.00152104 prot_P62100 [chloroplast] + 0.00138054 prot_P62109 [chloroplast] + 0.00172321 prot_P62113 [chloroplast] -> O2, oxygen [chloroplast] + 4 H+, proton [thylakoidLumen] + 2 Plastoquinol-9 [chloroplast]
   Genes: ATZin9_CG10200 and ATZin9_CG10330 and ATZin9_CG10790 and ATZin9_CG11200 and AtCg00070 and AtCg00080 and AtCg00220 and AtCg00270 and AtCg00300 and AtCg00550 and AtCg00560 and AtCg00570 and AtCg00580 and AtCg00690 and AtCg00700 and ATZin9_1G15510 and ATZin9_1G42340 and ATZin9_1G59980 and ATZin9_1G70640 and ATZin9_2G15290 and ATZin9_2G30920 and ATZin9_3G30300 and ATZin9_4G14790 and ATZin9_5G64690
   KEGG R09503; MetaNetX MNXR112923

707. photosystem II (PSII_h_EXP_283), EC 1.10.3.9
   2 H2O, water [chloroplast] + 4 H+, proton [chloroplast] + 4 Photon [chloroplast] + 2 Plastoquinone-9 [chloroplast] + 0.00585607 prot_G00178 [chloroplast] + 0.00847227 prot_G00239 [chloroplast] + 0.0043989 prot_G00309 [chloroplast] + 0.00851752 prot_G00338 [chloroplast] + 0.00354605 prot_G00453 [chloroplast] + 0.00411388 prot_G00557 [chloroplast] + 0.00334461 prot_G00950 [chloroplast] + 0.00747528 prot_G00967 [chloroplast] + 0.0106338 prot_G01351 [chloroplast] + 0.0033811 prot_G01624 [chloroplast] + 0.0118793 prot_G01639 [chloroplast] + 0.0254697 prot_G01688 [chloroplast] + 0.0170967 prot_G01689 [chloroplast] + 0.0144323 prot_P56761 [chloroplast] + 0.00342562 prot_P56779 [chloroplast] + 0.00150243 prot_P56781 [chloroplast] + 0.0025454 prot_P56782 [chloroplast] + 0.00239724 prot_P56790 [chloroplast] + 0.00163125 prot_P60129 [chloroplast] + 0.00139477 prot_P61839 [chloroplast] + 0.00161446 prot_P62095 [chloroplast] + 0.00152104 prot_P62100 [chloroplast] + 0.00138054 prot_P62109 [chloroplast] + 0.00172321 prot_P62113 [chloroplast] -> O2, oxygen [chloroplast] + 4 H+, proton [thylakoidLumen] + 2 Plastoquinol-9 [chloroplast]
   Genes: ATZin9_CG10200 and ATZin9_CG10320 and ATZin9_CG10800 and ATZin9_CG11200 and AtCg00070 and AtCg00080 and AtCg00220 and AtCg00270 and AtCg00300 and AtCg00550 and AtCg00560 and AtCg00570 and AtCg00580 and AtCg00690 and AtCg00700 and ATZin9_1G15510 and ATZin9_1G42340 and ATZin9_1G59980 and ATZin9_1G70640 and ATZin9_2G15290 and ATZin9_2G30920 and ATZin9_3G30300 and ATZin9_4G14790 and ATZin9_5G64690
   KEGG R09503; MetaNetX MNXR112923

708. photosystem II (PSII_h_EXP_284), EC 1.10.3.9
   2 H2O, water [chloroplast] + 4 H+, proton [chloroplast] + 4 Photon [chloroplast] + 2 Plastoquinone-9 [chloroplast] + 0.00585607 prot_G00178 [chloroplast] + 0.00847227 prot_G00239 [chloroplast] + 0.0043989 prot_G00309 [chloroplast] + 0.00851752 prot_G00338 [chloroplast] + 0.00354605 prot_G00453 [chloroplast] + 0.00411388 prot_G00557 [chloroplast] + 0.00334461 prot_G00950 [chloroplast] + 0.00747528 prot_G00967 [chloroplast] + 0.0106338 prot_G01351 [chloroplast] + 0.0170967 prot_G01575 [chloroplast] + 0.0230915 prot_G01582 [chloroplast] + 0.0118793 prot_G01639 [chloroplast] + 0.0033811 prot_G01668 [chloroplast] + 0.0144323 prot_P56761 [chloroplast] + 0.00342562 prot_P56779 [chloroplast] + 0.00150243 prot_P56781 [chloroplast] + 0.0025454 prot_P56782 [chloroplast] + 0.00239724 prot_P56790 [chloroplast] + 0.00163125 prot_P60129 [chloroplast] + 0.00139477 prot_P61839 [chloroplast] + 0.00161446 prot_P62095 [chloroplast] + 0.00152104 prot_P62100 [chloroplast] + 0.00138054 prot_P62109 [chloroplast] + 0.00172321 prot_P62113 [chloroplast] -> O2, oxygen [chloroplast] + 4 H+, proton [thylakoidLumen] + 2 Plastoquinol-9 [chloroplast]
   Genes: ATZin9_CG10330 and ATZin9_CG10440 and ATZin9_CG10540 and ATZin9_CG11200 and AtCg00070 and AtCg00080 and AtCg00220 and AtCg00270 and AtCg00300 and AtCg00550 and AtCg00560 and AtCg00570 and AtCg00580 and AtCg00690 and AtCg00700 and ATZin9_1G15510 and ATZin9_1G42340 and ATZin9_1G59980 and ATZin9_1G70640 and ATZin9_2G15290 and ATZin9_2G30920 and ATZin9_3G30300 and ATZin9_4G14790 and ATZin9_5G64690
   KEGG R09503; MetaNetX MNXR112923

709. photosystem II (PSII_h_EXP_285), EC 1.10.3.9
   2 H2O, water [chloroplast] + 4 H+, proton [chloroplast] + 4 Photon [chloroplast] + 2 Plastoquinone-9 [chloroplast] + 0.00585607 prot_G00178 [chloroplast] + 0.00847227 prot_G00239 [chloroplast] + 0.0043989 prot_G00309 [chloroplast] + 0.00851752 prot_G00338 [chloroplast] + 0.00354605 prot_G00453 [chloroplast] + 0.00411388 prot_G00557 [chloroplast] + 0.00334461 prot_G00950 [chloroplast] + 0.00747528 prot_G00967 [chloroplast] + 0.0106338 prot_G01351 [chloroplast] + 0.0230915 prot_G01582 [chloroplast] + 0.0118793 prot_G01639 [chloroplast] + 0.0033811 prot_G01680 [chloroplast] + 0.0170967 prot_G01689 [chloroplast] + 0.0144323 prot_P56761 [chloroplast] + 0.00342562 prot_P56779 [chloroplast] + 0.00150243 prot_P56781 [chloroplast] + 0.0025454 prot_P56782 [chloroplast] + 0.00239724 prot_P56790 [chloroplast] + 0.00163125 prot_P60129 [chloroplast] + 0.00139477 prot_P61839 [chloroplast] + 0.00161446 prot_P62095 [chloroplast] + 0.00152104 prot_P62100 [chloroplast] + 0.00138054 prot_P62109 [chloroplast] + 0.00172321 prot_P62113 [chloroplast] -> O2, oxygen [chloroplast] + 4 H+, proton [thylakoidLumen] + 2 Plastoquinol-9 [chloroplast]
   Genes: ATZin9_CG10320 and ATZin9_CG10440 and ATZin9_CG10550 and ATZin9_CG11200 and AtCg00070 and AtCg00080 and AtCg00220 and AtCg00270 and AtCg00300 and AtCg00550 and AtCg00560 and AtCg00570 and AtCg00580 and AtCg00690 and AtCg00700 and ATZin9_1G15510 and ATZin9_1G42340 and ATZin9_1G59980 and ATZin9_1G70640 and ATZin9_2G15290 and ATZin9_2G30920 and ATZin9_3G30300 and ATZin9_4G14790 and ATZin9_5G64690
   KEGG R09503; MetaNetX MNXR112923

710. photosystem II (PSII_h_EXP_286), EC 1.10.3.9
   2 H2O, water [chloroplast] + 4 H+, proton [chloroplast] + 4 Photon [chloroplast] + 2 Plastoquinone-9 [chloroplast] + 0.00585607 prot_G00178 [chloroplast] + 0.00847227 prot_G00239 [chloroplast] + 0.0043989 prot_G00309 [chloroplast] + 0.00851752 prot_G00338 [chloroplast] + 0.00354605 prot_G00453 [chloroplast] + 0.00411388 prot_G00557 [chloroplast] + 0.00334461 prot_G00950 [chloroplast] + 0.00747528 prot_G00967 [chloroplast] + 0.0106338 prot_G01351 [chloroplast] + 0.0170967 prot_G01575 [chloroplast] + 0.0118793 prot_G01639 [chloroplast] + 0.0033811 prot_G01680 [chloroplast] + 0.0254697 prot_G01688 [chloroplast] + 0.0144323 prot_P56761 [chloroplast] + 0.00342562 prot_P56779 [chloroplast] + 0.00150243 prot_P56781 [chloroplast] + 0.0025454 prot_P56782 [chloroplast] + 0.00239724 prot_P56790 [chloroplast] + 0.00163125 prot_P60129 [chloroplast] + 0.00139477 prot_P61839 [chloroplast] + 0.00161446 prot_P62095 [chloroplast] + 0.00152104 prot_P62100 [chloroplast] + 0.00138054 prot_P62109 [chloroplast] + 0.00172321 prot_P62113 [chloroplast] -> O2, oxygen [chloroplast] + 4 H+, proton [thylakoidLumen] + 2 Plastoquinol-9 [chloroplast]
   Genes: ATZin9_CG10200 and ATZin9_CG10540 and ATZin9_CG10550 and ATZin9_CG11200 and AtCg00070 and AtCg00080 and AtCg00220 and AtCg00270 and AtCg00300 and AtCg00550 and AtCg00560 and AtCg00570 and AtCg00580 and AtCg00690 and AtCg00700 and ATZin9_1G15510 and ATZin9_1G42340 and ATZin9_1G59980 and ATZin9_1G70640 and ATZin9_2G15290 and ATZin9_2G30920 and ATZin9_3G30300 and ATZin9_4G14790 and ATZin9_5G64690
   KEGG R09503; MetaNetX MNXR112923

711. photosystem II (PSII_h_EXP_287), EC 1.10.3.9
   2 H2O, water [chloroplast] + 4 H+, proton [chloroplast] + 4 Photon [chloroplast] + 2 Plastoquinone-9 [chloroplast] + 0.00585607 prot_G00178 [chloroplast] + 0.00847227 prot_G00239 [chloroplast] + 0.0043989 prot_G00309 [chloroplast] + 0.00851752 prot_G00338 [chloroplast] + 0.00354605 prot_G00453 [chloroplast] + 0.00411388 prot_G00557 [chloroplast] + 0.00334461 prot_G00950 [chloroplast] + 0.00747528 prot_G00967 [chloroplast] + 0.0106338 prot_G01351 [chloroplast] + 0.0118793 prot_G01629 [chloroplast] + 0.0033811 prot_G01668 [chloroplast] + 0.0170967 prot_G01684 [chloroplast] + 0.0254697 prot_G01688 [chloroplast] + 0.0144323 prot_P56761 [chloroplast] + 0.00342562 prot_P56779 [chloroplast] + 0.00150243 prot_P56781 [chloroplast] + 0.0025454 prot_P56782 [chloroplast] + 0.00239724 prot_P56790 [chloroplast] + 0.00163125 prot_P60129 [chloroplast] + 0.00139477 prot_P61839 [chloroplast] + 0.00161446 prot_P62095 [chloroplast] + 0.00152104 prot_P62100 [chloroplast] + 0.00138054 prot_P62109 [chloroplast] + 0.00172321 prot_P62113 [chloroplast] -> O2, oxygen [chloroplast] + 4 H+, proton [thylakoidLumen] + 2 Plastoquinol-9 [chloroplast]
   Genes: ATZin9_CG10200 and ATZin9_CG10330 and ATZin9_CG10790 and ATZin9_CG11140 and AtCg00070 and AtCg00080 and AtCg00220 and AtCg00270 and AtCg00300 and AtCg00550 and AtCg00560 and AtCg00570 and AtCg00580 and AtCg00690 and AtCg00700 and ATZin9_1G15510 and ATZin9_1G42340 and ATZin9_1G59980 and ATZin9_1G70640 and ATZin9_2G15290 and ATZin9_2G30920 and ATZin9_3G30300 and ATZin9_4G14790 and ATZin9_5G64690
   KEGG R09503; MetaNetX MNXR112923

712. photosystem II (PSII_h_EXP_288), EC 1.10.3.9
   2 H2O, water [chloroplast] + 4 H+, proton [chloroplast] + 4 Photon [chloroplast] + 2 Plastoquinone-9 [chloroplast] + 0.00585607 prot_G00178 [chloroplast] + 0.00847227 prot_G00239 [chloroplast] + 0.0043989 prot_G00309 [chloroplast] + 0.00851752 prot_G00338 [chloroplast] + 0.00354605 prot_G00453 [chloroplast] + 0.00411388 prot_G00557 [chloroplast] + 0.00334461 prot_G00950 [chloroplast] + 0.00747528 prot_G00967 [chloroplast] + 0.0106338 prot_G01351 [chloroplast] + 0.0033811 prot_G01624 [chloroplast] + 0.0118793 prot_G01629 [chloroplast] + 0.0254697 prot_G01688 [chloroplast] + 0.0170967 prot_G01689 [chloroplast] + 0.0144323 prot_P56761 [chloroplast] + 0.00342562 prot_P56779 [chloroplast] + 0.00150243 prot_P56781 [chloroplast] + 0.0025454 prot_P56782 [chloroplast] + 0.00239724 prot_P56790 [chloroplast] + 0.00163125 prot_P60129 [chloroplast] + 0.00139477 prot_P61839 [chloroplast] + 0.00161446 prot_P62095 [chloroplast] + 0.00152104 prot_P62100 [chloroplast] + 0.00138054 prot_P62109 [chloroplast] + 0.00172321 prot_P62113 [chloroplast] -> O2, oxygen [chloroplast] + 4 H+, proton [thylakoidLumen] + 2 Plastoquinol-9 [chloroplast]
   Genes: ATZin9_CG10200 and ATZin9_CG10320 and ATZin9_CG10800 and ATZin9_CG11140 and AtCg00070 and AtCg00080 and AtCg00220 and AtCg00270 and AtCg00300 and AtCg00550 and AtCg00560 and AtCg00570 and AtCg00580 and AtCg00690 and AtCg00700 and ATZin9_1G15510 and ATZin9_1G42340 and ATZin9_1G59980 and ATZin9_1G70640 and ATZin9_2G15290 and ATZin9_2G30920 and ATZin9_3G30300 and ATZin9_4G14790 and ATZin9_5G64690
   KEGG R09503; MetaNetX MNXR112923

713. photosystem II (PSII_h_EXP_289), EC 1.10.3.9
   2 H2O, water [chloroplast] + 4 H+, proton [chloroplast] + 4 Photon [chloroplast] + 2 Plastoquinone-9 [chloroplast] + 0.00585607 prot_G00178 [chloroplast] + 0.00847227 prot_G00239 [chloroplast] + 0.0043989 prot_G00309 [chloroplast] + 0.00851752 prot_G00338 [chloroplast] + 0.00354605 prot_G00453 [chloroplast] + 0.00411388 prot_G00557 [chloroplast] + 0.00334461 prot_G00950 [chloroplast] + 0.00747528 prot_G00967 [chloroplast] + 0.0106338 prot_G01351 [chloroplast] + 0.0170967 prot_G01575 [chloroplast] + 0.0230915 prot_G01582 [chloroplast] + 0.0118793 prot_G01629 [chloroplast] + 0.0033811 prot_G01668 [chloroplast] + 0.0144323 prot_P56761 [chloroplast] + 0.00342562 prot_P56779 [chloroplast] + 0.00150243 prot_P56781 [chloroplast] + 0.0025454 prot_P56782 [chloroplast] + 0.00239724 prot_P56790 [chloroplast] + 0.00163125 prot_P60129 [chloroplast] + 0.00139477 prot_P61839 [chloroplast] + 0.00161446 prot_P62095 [chloroplast] + 0.00152104 prot_P62100 [chloroplast] + 0.00138054 prot_P62109 [chloroplast] + 0.00172321 prot_P62113 [chloroplast] -> O2, oxygen [chloroplast] + 4 H+, proton [thylakoidLumen] + 2 Plastoquinol-9 [chloroplast]
   Genes: ATZin9_CG10330 and ATZin9_CG10440 and ATZin9_CG10540 and ATZin9_CG11140 and AtCg00070 and AtCg00080 and AtCg00220 and AtCg00270 and AtCg00300 and AtCg00550 and AtCg00560 and AtCg00570 and AtCg00580 and AtCg00690 and AtCg00700 and ATZin9_1G15510 and ATZin9_1G42340 and ATZin9_1G59980 and ATZin9_1G70640 and ATZin9_2G15290 and ATZin9_2G30920 and ATZin9_3G30300 and ATZin9_4G14790 and ATZin9_5G64690
   KEGG R09503; MetaNetX MNXR112923

714. photosystem II (PSII_h_EXP_29), EC 1.10.3.9
   2 H2O, water [chloroplast] + 4 H+, proton [chloroplast] + 4 Photon [chloroplast] + 2 Plastoquinone-9 [chloroplast] + 0.00585607 prot_G00178 [chloroplast] + 0.00847227 prot_G00239 [chloroplast] + 0.0043989 prot_G00309 [chloroplast] + 0.00851752 prot_G00338 [chloroplast] + 0.00354605 prot_G00453 [chloroplast] + 0.00411388 prot_G00557 [chloroplast] + 0.00334461 prot_G00950 [chloroplast] + 0.00721216 prot_G01160 [chloroplast] + 0.0106338 prot_G01351 [chloroplast] + 0.0033811 prot_G01628 [chloroplast] + 0.0118793 prot_G01629 [chloroplast] + 0.0170967 prot_G01663 [chloroplast] + 0.0254697 prot_G01688 [chloroplast] + 0.0144323 prot_P56761 [chloroplast] + 0.00342562 prot_P56779 [chloroplast] + 0.00150243 prot_P56781 [chloroplast] + 0.0025454 prot_P56782 [chloroplast] + 0.00239724 prot_P56790 [chloroplast] + 0.00163125 prot_P60129 [chloroplast] + 0.00139477 prot_P61839 [chloroplast] + 0.00161446 prot_P62095 [chloroplast] + 0.00152104 prot_P62100 [chloroplast] + 0.00138054 prot_P62109 [chloroplast] + 0.00172321 prot_P62113 [chloroplast] -> O2, oxygen [chloroplast] + 4 H+, proton [thylakoidLumen] + 2 Plastoquinol-9 [chloroplast]
   Genes: ATZin9_CG10200 and ATZin9_CG10860 and ATZin9_CG10870 and ATZin9_CG11140 and AtCg00070 and AtCg00080 and AtCg00220 and AtCg00270 and AtCg00300 and AtCg00550 and AtCg00560 and AtCg00570 and AtCg00580 and AtCg00690 and AtCg00700 and ATZin9_1G15510 and ATZin9_1G42340 and ATZin9_1G59980 and ATZin9_1G70640 and ATZin9_2G15290 and ATZin9_2G30920 and ATZin9_3G30300 and ATZin9_4G28790 and ATZin9_5G64690
   KEGG R09503; MetaNetX MNXR112923

715. photosystem II (PSII_h_EXP_290), EC 1.10.3.9
   2 H2O, water [chloroplast] + 4 H+, proton [chloroplast] + 4 Photon [chloroplast] + 2 Plastoquinone-9 [chloroplast] + 0.00585607 prot_G00178 [chloroplast] + 0.00847227 prot_G00239 [chloroplast] + 0.0043989 prot_G00309 [chloroplast] + 0.00851752 prot_G00338 [chloroplast] + 0.00354605 prot_G00453 [chloroplast] + 0.00411388 prot_G00557 [chloroplast] + 0.00334461 prot_G00950 [chloroplast] + 0.00747528 prot_G00967 [chloroplast] + 0.0106338 prot_G01351 [chloroplast] + 0.0230915 prot_G01582 [chloroplast] + 0.0118793 prot_G01629 [chloroplast] + 0.0033811 prot_G01680 [chloroplast] + 0.0170967 prot_G01689 [chloroplast] + 0.0144323 prot_P56761 [chloroplast] + 0.00342562 prot_P56779 [chloroplast] + 0.00150243 prot_P56781 [chloroplast] + 0.0025454 prot_P56782 [chloroplast] + 0.00239724 prot_P56790 [chloroplast] + 0.00163125 prot_P60129 [chloroplast] + 0.00139477 prot_P61839 [chloroplast] + 0.00161446 prot_P62095 [chloroplast] + 0.00152104 prot_P62100 [chloroplast] + 0.00138054 prot_P62109 [chloroplast] + 0.00172321 prot_P62113 [chloroplast] -> O2, oxygen [chloroplast] + 4 H+, proton [thylakoidLumen] + 2 Plastoquinol-9 [chloroplast]
   Genes: ATZin9_CG10320 and ATZin9_CG10440 and ATZin9_CG10550 and ATZin9_CG11140 and AtCg00070 and AtCg00080 and AtCg00220 and AtCg00270 and AtCg00300 and AtCg00550 and AtCg00560 and AtCg00570 and AtCg00580 and AtCg00690 and AtCg00700 and ATZin9_1G15510 and ATZin9_1G42340 and ATZin9_1G59980 and ATZin9_1G70640 and ATZin9_2G15290 and ATZin9_2G30920 and ATZin9_3G30300 and ATZin9_4G14790 and ATZin9_5G64690
   KEGG R09503; MetaNetX MNXR112923

716. photosystem II (PSII_h_EXP_291), EC 1.10.3.9
   2 H2O, water [chloroplast] + 4 H+, proton [chloroplast] + 4 Photon [chloroplast] + 2 Plastoquinone-9 [chloroplast] + 0.00585607 prot_G00178 [chloroplast] + 0.00847227 prot_G00239 [chloroplast] + 0.0043989 prot_G00309 [chloroplast] + 0.00851752 prot_G00338 [chloroplast] + 0.00354605 prot_G00453 [chloroplast] + 0.00411388 prot_G00557 [chloroplast] + 0.00334461 prot_G00950 [chloroplast] + 0.00747528 prot_G00967 [chloroplast] + 0.0106338 prot_G01351 [chloroplast] + 0.0230915 prot_G01582 [chloroplast] + 0.0118793 prot_G01598 [chloroplast] + 0.0170967 prot_G01652 [chloroplast] + 0.0033811 prot_G01681 [chloroplast] + 0.0144323 prot_P56761 [chloroplast] + 0.00342562 prot_P56779 [chloroplast] + 0.00150243 prot_P56781 [chloroplast] + 0.0025454 prot_P56782 [chloroplast] + 0.00239724 prot_P56790 [chloroplast] + 0.00163125 prot_P60129 [chloroplast] + 0.00139477 prot_P61839 [chloroplast] + 0.00161446 prot_P62095 [chloroplast] + 0.00152104 prot_P62100 [chloroplast] + 0.00138054 prot_P62109 [chloroplast] + 0.00172321 prot_P62113 [chloroplast] -> O2, oxygen [chloroplast] + 4 H+, proton [thylakoidLumen] + 2 Plastoquinol-9 [chloroplast]
   Genes: ATZin9_CG10140 and ATZin9_CG10440 and ATZin9_CG10930 and ATZin9_CG10940 and AtCg00070 and AtCg00080 and AtCg00220 and AtCg00270 and AtCg00300 and AtCg00550 and AtCg00560 and AtCg00570 and AtCg00580 and AtCg00690 and AtCg00700 and ATZin9_1G15510 and ATZin9_1G42340 and ATZin9_1G59980 and ATZin9_1G70640 and ATZin9_2G15290 and ATZin9_2G30920 and ATZin9_3G30300 and ATZin9_4G14790 and ATZin9_5G64690
   KEGG R09503; MetaNetX MNXR112923

717. photosystem II (PSII_h_EXP_292), EC 1.10.3.9
   2 H2O, water [chloroplast] + 4 H+, proton [chloroplast] + 4 Photon [chloroplast] + 2 Plastoquinone-9 [chloroplast] + 0.00585607 prot_G00178 [chloroplast] + 0.00847227 prot_G00239 [chloroplast] + 0.0043989 prot_G00309 [chloroplast] + 0.00851752 prot_G00338 [chloroplast] + 0.00354605 prot_G00453 [chloroplast] + 0.00411388 prot_G00557 [chloroplast] + 0.00334461 prot_G00950 [chloroplast] + 0.00747528 prot_G00967 [chloroplast] + 0.0106338 prot_G01351 [chloroplast] + 0.0170967 prot_G01575 [chloroplast] + 0.0118793 prot_G01629 [chloroplast] + 0.0033811 prot_G01680 [chloroplast] + 0.0254697 prot_G01688 [chloroplast] + 0.0144323 prot_P56761 [chloroplast] + 0.00342562 prot_P56779 [chloroplast] + 0.00150243 prot_P56781 [chloroplast] + 0.0025454 prot_P56782 [chloroplast] + 0.00239724 prot_P56790 [chloroplast] + 0.00163125 prot_P60129 [chloroplast] + 0.00139477 prot_P61839 [chloroplast] + 0.00161446 prot_P62095 [chloroplast] + 0.00152104 prot_P62100 [chloroplast] + 0.00138054 prot_P62109 [chloroplast] + 0.00172321 prot_P62113 [chloroplast] -> O2, oxygen [chloroplast] + 4 H+, proton [thylakoidLumen] + 2 Plastoquinol-9 [chloroplast]
   Genes: ATZin9_CG10200 and ATZin9_CG10540 and ATZin9_CG10550 and ATZin9_CG11140 and AtCg00070 and AtCg00080 and AtCg00220 and AtCg00270 and AtCg00300 and AtCg00550 and AtCg00560 and AtCg00570 and AtCg00580 and AtCg00690 and AtCg00700 and ATZin9_1G15510 and ATZin9_1G42340 and ATZin9_1G59980 and ATZin9_1G70640 and ATZin9_2G15290 and ATZin9_2G30920 and ATZin9_3G30300 and ATZin9_4G14790 and ATZin9_5G64690
   KEGG R09503; MetaNetX MNXR112923

718. photosystem II (PSII_h_EXP_293), EC 1.10.3.9
   2 H2O, water [chloroplast] + 4 H+, proton [chloroplast] + 4 Photon [chloroplast] + 2 Plastoquinone-9 [chloroplast] + 0.00585607 prot_G00178 [chloroplast] + 0.00847227 prot_G00239 [chloroplast] + 0.0043989 prot_G00309 [chloroplast] + 0.00851752 prot_G00338 [chloroplast] + 0.00354605 prot_G00453 [chloroplast] + 0.00411388 prot_G00557 [chloroplast] + 0.00334461 prot_G00950 [chloroplast] + 0.00747528 prot_G00967 [chloroplast] + 0.0106338 prot_G01351 [chloroplast] + 0.0230915 prot_G01582 [chloroplast] + 0.0118793 prot_G01598 [chloroplast] + 0.0033811 prot_G01628 [chloroplast] + 0.0170967 prot_G01652 [chloroplast] + 0.0144323 prot_P56761 [chloroplast] + 0.00342562 prot_P56779 [chloroplast] + 0.00150243 prot_P56781 [chloroplast] + 0.0025454 prot_P56782 [chloroplast] + 0.00239724 prot_P56790 [chloroplast] + 0.00163125 prot_P60129 [chloroplast] + 0.00139477 prot_P61839 [chloroplast] + 0.00161446 prot_P62095 [chloroplast] + 0.00152104 prot_P62100 [chloroplast] + 0.00138054 prot_P62109 [chloroplast] + 0.00172321 prot_P62113 [chloroplast] -> O2, oxygen [chloroplast] + 4 H+, proton [thylakoidLumen] + 2 Plastoquinol-9 [chloroplast]
   Genes: ATZin9_CG10140 and ATZin9_CG10440 and ATZin9_CG10870 and ATZin9_CG10930 and AtCg00070 and AtCg00080 and AtCg00220 and AtCg00270 and AtCg00300 and AtCg00550 and AtCg00560 and AtCg00570 and AtCg00580 and AtCg00690 and AtCg00700 and ATZin9_1G15510 and ATZin9_1G42340 and ATZin9_1G59980 and ATZin9_1G70640 and ATZin9_2G15290 and ATZin9_2G30920 and ATZin9_3G30300 and ATZin9_4G14790 and ATZin9_5G64690
   KEGG R09503; MetaNetX MNXR112923

719. photosystem II (PSII_h_EXP_294), EC 1.10.3.9
   2 H2O, water [chloroplast] + 4 H+, proton [chloroplast] + 4 Photon [chloroplast] + 2 Plastoquinone-9 [chloroplast] + 0.00585607 prot_G00178 [chloroplast] + 0.00847227 prot_G00239 [chloroplast] + 0.0043989 prot_G00309 [chloroplast] + 0.00851752 prot_G00338 [chloroplast] + 0.00354605 prot_G00453 [chloroplast] + 0.00411388 prot_G00557 [chloroplast] + 0.00334461 prot_G00950 [chloroplast] + 0.00747528 prot_G00967 [chloroplast] + 0.0106338 prot_G01351 [chloroplast] + 0.0230915 prot_G01582 [chloroplast] + 0.0118793 prot_G01598 [chloroplast] + 0.0170967 prot_G01663 [chloroplast] + 0.0033811 prot_G01681 [chloroplast] + 0.0144323 prot_P56761 [chloroplast] + 0.00342562 prot_P56779 [chloroplast] + 0.00150243 prot_P56781 [chloroplast] + 0.0025454 prot_P56782 [chloroplast] + 0.00239724 prot_P56790 [chloroplast] + 0.00163125 prot_P60129 [chloroplast] + 0.00139477 prot_P61839 [chloroplast] + 0.00161446 prot_P62095 [chloroplast] + 0.00152104 prot_P62100 [chloroplast] + 0.00138054 prot_P62109 [chloroplast] + 0.00172321 prot_P62113 [chloroplast] -> O2, oxygen [chloroplast] + 4 H+, proton [thylakoidLumen] + 2 Plastoquinol-9 [chloroplast]
   Genes: ATZin9_CG10140 and ATZin9_CG10440 and ATZin9_CG10860 and ATZin9_CG10940 and AtCg00070 and AtCg00080 and AtCg00220 and AtCg00270 and AtCg00300 and AtCg00550 and AtCg00560 and AtCg00570 and AtCg00580 and AtCg00690 and AtCg00700 and ATZin9_1G15510 and ATZin9_1G42340 and ATZin9_1G59980 and ATZin9_1G70640 and ATZin9_2G15290 and ATZin9_2G30920 and ATZin9_3G30300 and ATZin9_4G14790 and ATZin9_5G64690
   KEGG R09503; MetaNetX MNXR112923